Cardiolipin Biosynthesis CL(16:1(9Z)/18:2(9Z,12Z)/18:1(11Z)/18:1(11Z)) (SMP0077938, PW078954)

Organism: Bos taurus
Category: Metabolic

Summary:
Cardiolipin (CL) is an important component of the inner mitochondrial membrane where it constitutes about 20% of the total lipid composition. It is essential for the optimal function of numerous enzymes that are involved in mitochondrial energy metabolism. (Wikipedia) Cardiolipin biosynthesis occurs mainly in the mitochondria, but there also exists an alternative synthesis route for CDP-diacylglycerol that takes place in the endoplasmic reticulum. This second route may supplement this pathway. All membrane-localized enzymes are coloured dark green in the image. First, dihydroxyacetone phosphate (or glycerone phosphate) from glycolysis is used by the cytosolic enzyme glycerol-3-phosphate dehydrogenase [NAD(+)] to synthesize sn-glycerol 3-phosphate. Second, the mitochondrial outer membrane enzyme glycerol-3-phosphate acyltransferase esterifies an acyl-group to the sn-1 position of sn-glycerol 3-phosphate to form 1-acyl-sn-glycerol 3-phosphate (lysophosphatidic acid or LPA). Third, the enzyme 1-acyl-sn-glycerol-3-phosphate acyltransferase converts LPA into phosphatidic acid (PA or 1,2-diacyl-sn-glycerol 3-phosphate) by esterifying an acyl-group to the sn-2 position of the glycerol backbone. PA is then transferred to the inner mitochondrial membrane to continue cardiolipin synthesis. Fourth, magnesium-dependent phosphatidate cytidylyltransferase catalyzes the conversion of PA into CDP-diacylglycerol. Fifth, CDP-diacylglycerol--glycerol-3-phosphate 3-phosphatidyltransferase synthesizes phosphatidylglycerophosphate (PGP). Sixth, phosphatidylglycerophosphatase and protein-tyrosine phosphatase dephosphorylates PGP to form phosphatidylglycerol (PG). Last, cardiolipin synthase catalyzes the synthesis of cardiolipin by transferring a phosphatidyl group from a second CDP-diacylglycerol to PG. It requires a divalent metal cation cofactor.

Steps:
1. NADH + Dihydroxyacetone phosphate + Hydrogen Ion => NAD + Glycerol 3-phosphate; enzyme: Glycerol-3-phosphate dehydrogenase [NAD(+)], cytoplasmic (GPD1)
2. Palmitoleyl-CoA + Glycerol 3-phosphate => Coenzyme A + LPA(16:1(9Z)/0:0); enzyme: Dihydroxyacetone phosphate acyltransferase (GNPAT)
3. Linoleoyl-CoA + LPA(16:1(9Z)/0:0) => Coenzyme A + PA(16:1(9Z)/18:2(9Z,12Z)); enzyme: 1-acyl-sn-glycerol-3-phosphate acyltransferase delta (AGPAT4)
4. Transport: PA(16:1(9Z)/18:2(9Z,12Z)) [Mitochondrial Outer Membrane] => PA(16:1(9Z)/18:2(9Z,12Z)) [Mitochondrial Inner Membrane]
5. PA(16:1(9Z)/18:2(9Z,12Z)) + Cytidine triphosphate => Pyrophosphate + CDP-DG(16:1(9Z)/18:2(9Z,12Z)); enzyme: Phosphatidate cytidylyltransferase 2 (CDS2); EC 2.7.7.41
6. CDP-DG(16:1(9Z)/18:2(9Z,12Z)) + Glycerol 3-phosphate => Cytidine monophosphate + PGP(16:1(9Z)/18:2(9Z,12Z)); enzyme: CDP-diacylglycerol--glycerol-3-phosphate 3-phosphatidyltransferase, mitochondrial (PGS1); EC 2.7.8.5
7. Water + PGP(16:1(9Z)/18:2(9Z,12Z)) => PG(16:1(9Z)/18:2(9Z,12Z)) + Phosphate; enzyme: Protein tyrosine phosphatase, mitochondrial 1 (PTPMT1)
8. PG(16:1(9Z)/18:2(9Z,12Z)) + CDP-DG(18:1(11Z)/18:1(11Z)) => Cytidine monophosphate + CL(16:1(9Z)/18:2(9Z,12Z)/18:1(11Z)/18:1(11Z)); enzyme: CRLS1 protein (CRLS1)

Linked pathways:
Glycolysis via Dihydroxyacetone phosphate

Proteins:
Glycerol-3-phosphate dehydrogenase [NAD(+)], cytoplasmic (GPD1, Q5EA88); Phosphatidate cytidylyltransferase 2 (CDS2, A0JNC1); Dihydroxyacetone phosphate acyltransferase (GNPAT, A4IF87); CDP-diacylglycerol--glycerol-3-phosphate 3-phosphatidyltransferase, mitochondrial (PGS1, Q2KJ28); CRLS1 protein (CRLS1, A5PJS7); Protein tyrosine phosphatase, mitochondrial 1 (PTPMT1, Q2NKZ7); 1-acyl-sn-glycerol-3-phosphate acyltransferase delta (AGPAT4, Q5E9R2)

Metabolites:
CDP-DG(16:1(9Z)/18:2(9Z,12Z)); CDP-DG(18:1(11Z)/18:1(11Z)); CL(16:1(9Z)/18:2(9Z,12Z)/18:1(11Z)/18:1(11Z)); Coenzyme A; Cytidine monophosphate; Cytidine triphosphate; Dihydroxyacetone phosphate; Glycerol 3-phosphate; Hydrogen Ion; LPA(16:1(9Z)/0:0); Linoleoyl-CoA; NAD; NADH; PA(16:1(9Z)/18:2(9Z,12Z)); PG(16:1(9Z)/18:2(9Z,12Z)); PGP(16:1(9Z)/18:2(9Z,12Z)); Palmitoleyl-CoA; Phosphate; Pyrophosphate; Water